Cardiolipin Biosynthesis CL(16:1(9Z)/22:5(7Z,10Z,13Z,16Z,19Z)/22:5(7Z,10Z,13Z,16Z,19Z)/22:6(4Z,7Z,10Z,13Z,16Z,19Z)) (SMP0069340, PW070353)

Organism: Mus musculus
Category: Metabolic

Description:
Cardiolipin (CL) is an important component of the inner mitochondrial membrane where it constitutes about 20% of the total lipid composition. It is essential for the optimal function of numerous enzymes that are involved in mitochondrial energy metabolism (Wikipedia). Cardiolipin biosynthesis occurs mainly in the mitochondria, but there also exists an alternative synthesis route for CDP-diacylglycerol that takes place in the endoplasmic reticulum. This second route may supplement this pathway. All membrane-localized enzymes are coloured dark green in the image. First, dihydroxyacetone phosphate (or glycerone phosphate) from glycolysis is used by the cytosolic enzyme glycerol-3-phosphate dehydrogenase [NAD(+)] to synthesize sn-glycerol 3-phosphate. Second, the mitochondrial outer membrane enzyme glycerol-3-phosphate acyltransferase esterifies an acyl-group to the sn-1 position of sn-glycerol 3-phosphate to form 1-acyl-sn-glycerol 3-phosphate (lysophosphatidic acid or LPA). Third, the enzyme 1-acyl-sn-glycerol-3-phosphate acyltransferase converts LPA into phosphatidic acid (PA or 1,2-diacyl-sn-glycerol 3-phosphate) by esterifying an acyl-group to the sn-2 position of the glycerol backbone. PA is then transferred to the inner mitochondrial membrane to continue cardiolipin synthesis. Fourth, magnesium-dependent phosphatidate cytidylyltransferase catalyzes the conversion of PA into CDP-diacylglycerol. Fifth, CDP-diacylglycerol--glycerol-3-phosphate 3-phosphatidyltransferase synthesizes phosphatidylglycerophosphate (PGP). Sixth, phosphatidylglycerophosphatase and protein-tyrosine phosphatase dephosphorylates PGP to form phosphatidylglycerol (PG). Last, cardiolipin synthase catalyzes the synthesis of cardiolipin by transferring a phosphatidyl group from a second CDP-diacylglycerol to PG. It requires a divalent metal cation cofactor.

Proteins:
Glycerol-3-phosphate acyltransferase 1, mitochondrial (Gpam, Q61586); Phosphatidylglycerophosphatase and protein-tyrosine phosphatase 1 (Ptpmt1, Q66GT5); CDP-diacylglycerol--glycerol-3-phosphate 3-phosphatidyltransferase, mitochondrial (Pgs1, Q8BHF7); Phosphatidate cytidylyltransferase 2 (Cds2, Q99L43); 1-acyl-sn-glycerol-3-phosphate acyltransferase epsilon (Agpat5, Q9D1E8); Cardiolipin synthase (CMP-forming) (Crls1, Q80ZM8); Glycerol-3-phosphate dehydrogenase [NAD(+)], cytoplasmic (Gpd1, P13707)

Metabolites:
CDP-DG(16:1(9Z)/22:5(7Z,10Z,13Z,16Z,19Z)); CDP-DG(22:5(7Z,10Z,13Z,16Z,19Z)/22:6(4Z,7Z,10Z,13Z,16Z,19Z)); CL(16:1(9Z)/22:5(7Z,10Z,13Z,16Z,19Z)/22:5(7Z,10Z,13Z,16Z,19Z)/22:6(4Z,7Z,10Z,13Z,16Z,19Z)); Clupanodonoyl-CoA; Coenzyme A; Cytidine monophosphate; Cytidine triphosphate; Dihydroxyacetone phosphate; Glycerol 3-phosphate; Hydrogen Ion; LPA(16:1(9Z)/0:0); NAD; NADH; PA(16:1(9Z)/22:5(7Z,10Z,13Z,16Z,19Z)); PG(16:1(9Z)/22:5(7Z,10Z,13Z,16Z,19Z)); PGP(16:1(9Z)/22:5(7Z,10Z,13Z,16Z,19Z)); Palmitoleyl-CoA; Phosphate; Pyrophosphate; Water

Reactions:
1. NADH + Dihydroxyacetone phosphate + Hydrogen Ion => NAD + Glycerol 3-phosphate; enzyme: Glycerol-3-phosphate dehydrogenase [NAD(+)], cytoplasmic (Gpd1)
2. Palmitoleyl-CoA + Glycerol 3-phosphate => Coenzyme A + LPA(16:1(9Z)/0:0); enzyme: Glycerol-3-phosphate acyltransferase 1, mitochondrial (Gpam)
3. Clupanodonoyl-CoA + LPA(16:1(9Z)/0:0) => Coenzyme A + PA(16:1(9Z)/22:5(7Z,10Z,13Z,16Z,19Z)); enzyme: 1-acyl-sn-glycerol-3-phosphate acyltransferase epsilon (Agpat5)
4. Transport: PA(16:1(9Z)/22:5(7Z,10Z,13Z,16Z,19Z)) [Mitochondrial Outer Membrane] => PA(16:1(9Z)/22:5(7Z,10Z,13Z,16Z,19Z)) [Mitochondrial Inner Membrane]
5. PA(16:1(9Z)/22:5(7Z,10Z,13Z,16Z,19Z)) + Cytidine triphosphate => Pyrophosphate + CDP-DG(16:1(9Z)/22:5(7Z,10Z,13Z,16Z,19Z)); enzyme: Phosphatidate cytidylyltransferase 2 (Cds2); EC 2.7.7.41
6. Glycerol 3-phosphate + CDP-DG(16:1(9Z)/22:5(7Z,10Z,13Z,16Z,19Z)) => Cytidine monophosphate + PGP(16:1(9Z)/22:5(7Z,10Z,13Z,16Z,19Z)); enzyme: CDP-diacylglycerol--glycerol-3-phosphate 3-phosphatidyltransferase, mitochondrial (Pgs1); EC 2.7.8.5
7. PGP(16:1(9Z)/22:5(7Z,10Z,13Z,16Z,19Z)) + Water => PG(16:1(9Z)/22:5(7Z,10Z,13Z,16Z,19Z)) + Phosphate; enzyme: Phosphatidylglycerophosphatase and protein-tyrosine phosphatase 1 (Ptpmt1)
8. PG(16:1(9Z)/22:5(7Z,10Z,13Z,16Z,19Z)) + CDP-DG(22:5(7Z,10Z,13Z,16Z,19Z)/22:6(4Z,7Z,10Z,13Z,16Z,19Z)) => Cytidine monophosphate + CL(16:1(9Z)/22:5(7Z,10Z,13Z,16Z,19Z)/22:5(7Z,10Z,13Z,16Z,19Z)/22:6(4Z,7Z,10Z,13Z,16Z,19Z)); enzyme: Cardiolipin synthase (CMP-forming) (Crls1)

Linked pathways:
Glycolysis via Dihydroxyacetone phosphate